Cardiolipin Biosynthesis CL(i-13:0/a-13:0/i-13:0/i-16:0)[rac] (SMP0408772)

Organism: Mus musculus
Category: Metabolite Pathway / Metabolic

Description
Cardiolipin (CL) is an important component of the inner mitochondrial membrane where it constitutes about 20% of the total lipid composition. It is essential for the optimal function of numerous enzymes that are involved in mitochondrial energy metabolism (Wikipedia). Cardiolipin biosynthesis occurs mainly in the mitochondria, but there also exists an alternative synthesis route for CDP-diacylglycerol that takes place in the endoplasmic reticulum. This second route may supplement this pathway. All membrane-localized enzymes are coloured dark green in the image. First, dihydroxyacetone phosphate (or glycerone phosphate) from glycolysis is used by the cytosolic enzyme glycerol-3-phosphate dehydrogenase [NAD(+)] to synthesize sn-glycerol 3-phosphate. Second, the mitochondrial outer membrane enzyme glycerol-3-phosphate acyltransferase esterifies an acyl-group to the sn-1 position of sn-glycerol 3-phosphate to form 1-acyl-sn-glycerol 3-phosphate (lysophosphatidic acid or LPA). Third, the enzyme 1-acyl-sn-glycerol-3-phosphate acyltransferase converts LPA into phosphatidic acid (PA or 1,2-diacyl-sn-glycerol 3-phosphate) by esterifying an acyl-group to the sn-2 position of the glycerol backbone. PA is then transferred to the inner mitochondrial membrane to continue cardiolipin synthesis. Fourth, magnesium-dependent phosphatidate cytidylyltransferase catalyzes the conversion of PA into CDP-diacylglycerol. Fifth, CDP-diacylglycerol--glycerol-3-phosphate 3-phosphatidyltransferase synthesizes phosphatidylglycerophosphate (PGP). Sixth, phosphatidylglycerophosphatase and protein-tyrosine phosphatase dephosphorylates PGP to form phosphatidylglycerol (PG). Last, cardiolipin synthase catalyzes the synthesis of cardiolipin by transferring a phosphatidyl group from a second CDP-diacylglycerol to PG. It requires a divalent metal cation cofactor.

Reactions among these elements
1. Dihydroxyacetone phosphate + NADH => Glycerol 3-phosphate + NAD; catalyst: Glycerol-3-phosphate dehydrogenase [NAD(+)], cytoplasmic (Gpd1)
2. Isotridecanoyl-CoA + Glycerol 3-phosphate => Coenzyme A + LysoPA(i-13:0/0:0); catalyst: Glycerol-3-phosphate acyltransferase
3. LysoPA(i-13:0/0:0) + Anteisotridecanoyl-CoA => PA(i-13:0/a-13:0) + Coenzyme A; catalyst: 1-Acyl-sn-glycerol-3-phosphate acyltransferase epsilon
4. Cytidine triphosphate + PA(i-13:0/a-13:0) => Pyrophosphate + CDP-DG(i-13:0/a-13:0); catalyst: Phosphatidate cytidylyltransferase 2
5. CDP-DG(i-13:0/a-13:0) + Glycerol 3-phosphate => PGP(i-13:0/a-13:0) + Cytidine monophosphate; catalyst: CDP-diacylglycerol--glycerol-3-phosphate 3-phosphatidyltransferase, mitochondrial

Proteins
Glycerol-3-phosphate dehydrogenase [NAD(+)], cytoplasmic (Gpd1, P13707); Glycerol-3-phosphate dehydrogenase [NAD(+)], cytoplasmic (Gpd1, Q5DTS5); 1-Acyl-sn-glycerol-3-phosphate acyltransferase epsilon (Agpat5, Q9D1E8); 1-acyl-sn-glycerol-3-phosphate acyltransferase epsilon (Agpat5, Q8CGN6); Phosphatidate cytidylyltransferase 2 (Cds2, Q99L43); Phosphatidate cytidylyltransferase 2 (Cds2, Q6NSU1); CDP-diacylglycerol--glycerol-3-phosphate 3-phosphatidyltransferase, mitochondrial (Pgs1, Q8BHF7); CDP-diacylglycerol--glycerol-3-phosphate 3-phosphatidyltransferase, mitochondrial (Pgs1, Q8R4R7); Phosphatidylglycerophosphatase and protein-tyrosine phosphatase 1 (Ptpmt1, Q66GT5); Phosphatidylglycerophosphatase and protein-tyrosine phosphatase 1 (Ptpmt1, Q9D622); Glycerol-3-phosphate acyltransferase; Cardiolipin synthase

Genes in the diagram
Gpam, Crls1

Metabolites
Anteisotridecanoyl-CoA; CDP-DG(i-13:0/a-13:0); CDP-DG(i-13:0/i-16:0); Coenzyme A; Cytidine monophosphate; Cytidine triphosphate; Dihydroxyacetone phosphate; Glycerol 3-phosphate; Hydrogen Ion; Isotridecanoyl-CoA; LysoPA(i-13:0/0:0); NAD; NADH; PA(i-13:0/a-13:0); PG(16:0/16:0); PGP(i-13:0/a-13:0); Phosphate; Pyrophosphate; Water

References
PMID 3027100, PMID 3755721, PMID 3015943, PMID 1721057, PMID 16682971, PMID 16141072